Tyrosine metabolism in an organism or community that the file does not name
Subsystem of gapfilled_cpd00087_c0 (C-CoMP-STC/GEM-mit1002), a genome-scale metabolic model of an organism or community that the file does not name. It holds 4 reactions and 2 genes.
The model file names no subsystems; reactions are grouped by the subsystem or pathway that their identifiers have in BiGG, VMH, KEGG or MetaCyc, so a group may be only a fragment of its pathway.

- O2 + Homogentisate → H+ + 4-Maleylacetoacetate in the cytosol. Homogentisate:oxygen 1,2-oxidoreductase (decyclizing) (EC 1.13.11.5), encoded by 1491.
- 4-Maleylacetoacetate ⇌ Fumarylacetoacetate in the cytosol. 4-Maleylacetoacetate cis-trans-isomerase (EC 5.2.1.2), no gene assigned.
- H+ + Fumarate + Acetoacetate ⇌ H2O + Fumarylacetoacetate in the cytosol. 4-fumarylacetoacetate fumarylhydrolase (EC 3.7.1.2), encoded by 1117.
- H+ + p-hydroxyphenylpyruvate → CO2 + 4-Hydroxyphenylacetaldehyde in the cytosol. 4-hydroxyphenylpyruvate carboxy-lyase (EC 4.1.1.80), no gene assigned.

Genes: 1491, 1117